Glutathione metabolism in an organism or community that the file does not name
Subsystem of 1496.3078.PATRIC.KEGGprot.bhi (csbl/cdifficile_diet_interactions), a genome-scale metabolic model of an organism or community that the file does not name. It holds 8 reactions and 8 genes.
The model file names no subsystems; reactions are grouped by the subsystem or pathway that their identifiers have in BiGG, VMH, KEGG or MetaCyc, so a group may be only a fragment of its pathway.
Gene identifiers with a prefix, such as cdf:CD630_15340, appear to be sequence matches in KEGG and can belong to other species.

1. (5-Glutamyl)-peptide:amino-acid 5-glutamyltransferase, EC 2.3.2.2
   R-S-Glutathione + H2O <-> R-S-Cysteinylglycine + L-Glutamate  (cytosol)
   Genes: cdf:CD630_15340

2. Glutathione Gamma-Glutamylaminopeptidase, EC 2.3.2.2, 3.4.19.13
   H2O + GSH <-> L-Glutamate + Cys-Gly  (cytosol)
   Genes: cdf:CD630_15340

3. L-cysteinylglycine dipeptidase, EC 3.4.11.1, 3.4.11.2, 3.4.11.23
   Cys-Gly + H2O <-> Glycine + L-Cysteine  (cytosol)
   Genes: ise:JBKA6_1364 or cdf:CD630_07080 or fla:SY85_08705 or cdc:CD196_1162

4. Cytosol Aminopeptidase, EC 3.4.11.1, 3.4.11.2, 3.4.11.23
   R-S-Cysteinylglycine + H2O <-> Glycine + R-S-Alanine  (cytosol)
   Genes: ise:JBKA6_1364 or cdf:CD630_07080 or fla:SY85_08705 or cdc:CD196_1162

5. Glutathione:L-Amino-Acid 5-Glutamyltransferase, EC 2.3.2.2
   L-Amino acid + GSH <-> (5-L-Glutamyl)-L-amino acid + Cys-Gly  (cytosol)
   Genes: cdf:CD630_15340

6. S-adenosylmethioninamine:cadaverine 3-aminopropyltransferase, EC 2.5.1.16
   Cadaverine + S-Adenosylmethioninamine <-> Aminopropylcadaverine + H+ + 5-Methylthioadenosine  (cytosol)
   Genes: cdf:CD630_08900

7. GLUTATHIONE PEROXIDASE 6, EC 1.11.1.9
   H2O2 + 2 GSH -> 2 H2O + Oxidized glutathione  (cytosol)
   Genes: hyh:D3Y59_01250

8. Glutathione Reductase (Nadph), EC 1.6.4.2, 1.8.1.7
   NADPH + H+ + Oxidized glutathione <-> NADP + 2 GSH  (cytosol)
   Genes: llm:llmg_2331

Genes: ise:JBKA6_1364, cdf:CD630_07080, fla:SY85_08705, cdc:CD196_1162, hyh:D3Y59_01250, cdf:CD630_15340, llm:llmg_2331, cdf:CD630_08900